# Metabolic pathways - Podospora pseudocomata (part 3 of 10)
KEGG pathway ppsd01100
Organism: Podospora pseudocomata (Eukaryotes > Fungi > Ascomycetes > Sordariomycetes)
Genes are placed on KEGG's reference pathway by orthology. The organism may not use every step.

## Pyrimidine deoxyribonucleotide biosynthesis, UDP => dTTP (module M00938, complete in this genome)
5. dTMP <=> dTDP. ATP + dTMP <=> ADP + dTDP (R02094, EC 2.7.4.9). Catalysed by dTMP kinase: CDC8 (87902390).
6. dTDP <=> dTTP. ATP + dTDP <=> ADP + dTTP (R02093, EC 2.7.4.6). Catalysed by nucleoside-diphosphate kinase: ndk1.

## Guanine ribonucleotide biosynthesis, IMP => GDP,GTP (module M00050, complete in this genome)
1. IMP <=> Xanthosine 5'-phosphate. IMP + NAD+ + H2O <=> Xanthosine 5'-phosphate + NADH + H+ (R01130, EC 1.1.1.205). Catalysed by IMP dehydrogenase: IMD1 (87905426).
2. Xanthosine 5'-phosphate <=> GMP. ATP + Xanthosine 5'-phosphate + Ammonia <=> AMP + Diphosphate + GMP (R01230, EC 6.3.5.2). Catalysed by GMP synthase (glutamine-hydrolysing): GUA1 (87907427). Alternatively: ATP + Xanthosine 5'-phosphate + L-Glutamine + H2O <=> AMP + Diphosphate + GMP + L-Glutamate (R01231, EC 6.3.5.2). Catalysed by GMP synthase (glutamine-hydrolysing): GUA1.
3. GMP <=> GDP. ATP + GMP <=> ADP + GDP (R00332, EC 2.7.4.8). Catalysed by guanylate kinase: GUK1 (87912351).
4. GDP <=> GTP. ATP + GDP <=> ADP + GTP (R00330, EC 2.7.4.6). Catalysed by nucleoside-diphosphate kinase: ndk1.

## Pyrimidine ribonucleotide biosynthesis, UMP => UDP/UTP,CDP/CTP (module M00052, complete in this genome)
1. UMP <=> UDP. ATP + UMP <=> ADP + UDP (R00158, EC 2.7.4.14). Catalysed by UMP-CMP kinase: QC762_0105810 (87904074).
2. UDP <=> UTP. ATP + UDP <=> ADP + UTP (R00156, EC 2.7.4.6). Catalysed by nucleoside-diphosphate kinase: ndk1.
3. UTP <=> CTP. ATP + UTP + Ammonia <=> ADP + Orthophosphate + CTP (R00571, EC 6.3.4.2). Catalysed by CTP synthase: URA7 (87908663). Alternatively: ATP + UTP + L-Glutamine + H2O <=> ADP + Orthophosphate + CTP + L-Glutamate (R00573, EC 6.3.4.2). Catalysed by CTP synthase: URA7.
4. CTP <=> CDP. ATP + CDP <=> ADP + CTP (R00570, EC 2.7.4.6). Catalysed by nucleoside-diphosphate kinase: ndk1.

## C1-unit interconversion, eukaryotes (module M00141, complete in this genome)
1. Tetrahydrofolate <=> 5,10-Methylenetetrahydrofolate. 5,10-Methylenetetrahydrofolate + Glycine + H2O <=> Tetrahydrofolate + L-Serine (R00945, EC 2.1.2.1). Catalysed by glycine hydroxymethyltransferase: CBS2 (87909426), SHM2 (87911221).
2. 5,10-Methylenetetrahydrofolate <=> 5,10-Methenyltetrahydrofolate. 5,10-Methylenetetrahydrofolate + NADP+ <=> 5,10-Methenyltetrahydrofolate + NADPH (R01220, EC 1.5.1.5). Catalysed by methylenetetrahydrofolate dehydrogenase (NADP+) / methenyltetrahydrofolate cyclohydrolase / formyltetrahydrofolate synthetase: ADE3 (87909626). Alternatively: 5,10-Methylenetetrahydrofolate + NAD+ <=> 5,10-Methenyltetrahydrofolate + NADH (R01218, EC 1.5.1.15). Catalysed by methylenetetrahydrofolate dehydrogenase (NAD+): mtd1 (87906005).
3. 5,10-Methenyltetrahydrofolate <=> 10-Formyltetrahydrofolate. 5,10-Methenyltetrahydrofolate + H2O <=> 10-Formyltetrahydrofolate + H+ (R01655, EC 3.5.4.9). Catalysed by methylenetetrahydrofolate dehydrogenase (NADP+) / methenyltetrahydrofolate cyclohydrolase / formyltetrahydrofolate synthetase: ADE3.
4. 10-Formyltetrahydrofolate <=> Tetrahydrofolate. Tetrahydrofolate + Formate + ATP <=> ADP + Orthophosphate + 10-Formyltetrahydrofolate (R00943, EC 6.3.4.3). Catalysed by methylenetetrahydrofolate dehydrogenase (NADP+) / methenyltetrahydrofolate cyclohydrolase / formyltetrahydrofolate synthetase: ADE3.

## Biotin biosynthesis, pimeloyl-ACP/CoA => biotin (module M00123, complete in this genome)
1. Pimeloyl-[acyl-carrier protein] <=> 8-Amino-7-oxononanoate. Pimeloyl-[acyl-carrier protein] + L-Alanine <=> 8-Amino-7-oxononanoate + Acyl-carrier protein + CO2 (R10124, EC 2.3.1.47). Catalysed by 8-amino-7-oxononanoate synthase: QC762_311160 (87909317).
2. New starting compound: Pimeloyl-CoA <=> 8-Amino-7-oxononanoate. Pimeloyl-CoA + L-Alanine <=> 8-Amino-7-oxononanoate + CoA + CO2 (R03210, EC 2.3.1.47). Catalysed by 8-amino-7-oxononanoate synthase: QC762_311160.
3. 8-Amino-7-oxononanoate <=> 7,8-Diaminononanoate. S-Adenosyl-L-methionine + 8-Amino-7-oxononanoate <=> S-Adenosyl-4-methylthio-2-oxobutanoate + 7,8-Diaminononanoate (R03231, EC 2.6.1.62). Catalysed by bifunctional dethiobiotin synthetase / spermidine---8-amino-7-oxononanoate transaminase: QC762_311150 (87909316).
4. 7,8-Diaminononanoate <=> Dethiobiotin. ATP + 7,8-Diaminononanoate + CO2 <=> ADP + Orthophosphate + Dethiobiotin (R03182, EC 6.3.3.3). Catalysed by bifunctional dethiobiotin synthetase / spermidine---8-amino-7-oxononanoate transaminase: QC762_311150.
5. Dethiobiotin <=> Biotin. Dethiobiotin + Sulfur donor + 2 S-Adenosyl-L-methionine + 2 e- + 2 H+ <=> Biotin + 2 L-Methionine + 2 5'-Deoxyadenosine (R01078, EC 2.8.1.6). Catalysed by biotin synthase: BIO2 (87909318).

## Sphingosine biosynthesis (module M00099, complete in this genome)
1. Palmitoyl-CoA <=> 3-Dehydrosphinganine. Palmitoyl-CoA + L-Serine <=> 3-Dehydrosphinganine + CoA + CO2 (R01281, EC 2.3.1.50). Catalysed by serine palmitoyltransferase: LCB1 (87911157), LCB2 (87913437).
2. 3-Dehydrosphinganine <=> Sphinganine. Sphinganine + NADP+ <=> 3-Dehydrosphinganine + NADPH + H+ (R02978, EC 1.1.1.102). Catalysed by 3-dehydrosphinganine reductase: TSC10 (87913550).
3. Sphinganine <=> Dihydroceramide. Acyl-CoA + Sphinganine <=> CoA + Dihydroceramide (R06517, EC 2.3.1.297). Catalysed by very-long-chain ceramide synthase: lag1 (87906542), LAG1_2 (87913357).
4. Dihydroceramide <=> N-Acylsphingosine. Dihydroceramide + 2 Ferrocytochrome b5 + Oxygen + 2 H+ <=> N-Acylsphingosine + 2 Ferricytochrome b5 + 2 H2O (R06519, EC 1.14.19.17). Catalysed by sphingolipid 4-desaturase/C4-monooxygenase: DES1 (87908117).
5. N-Acylsphingosine <=> Sphingosine. N-Acylsphingosine + H2O <=> Fatty acid + Sphingosine (R01494, EC 3.5.1.23). Catalysed by neutral ceramidase: QC762_201900 (87906986), QC762_406950 (87910055).

## N-glycan precursor trimming (module M00073, complete in this genome)
1. (Glc)3 (GlcNAc)2 (Man)9 (Asn)1 <=> (Glc)2 (GlcNAc)2 (Man)9 (Asn)1. H2O + G00009 <=> beta-D-Glucose + G00171 (R05979, EC 3.2.1.106). Catalysed by mannosyl-oligosaccharide glucosidase: CWH41 (87907403).
2. (Glc)2 (GlcNAc)2 (Man)9 (Asn)1 <=> (Glc)1 (GlcNAc)2 (Man)9 (Asn)1. H2O + G00171 <=> D-Glucose + G00010 (R05980, EC 3.2.1.207). Catalysed by mannosyl-oligosaccharide alpha-1,3-glucosidase: ROT2 (87907713).
3. (Glc)1 (GlcNAc)2 (Man)9 (Asn)1 <=> (GlcNAc)2 (Man)9 (Asn)1. H2O + G00010 <=> D-Glucose + G00011 (R05981, EC 3.2.1.207). Catalysed by mannosyl-oligosaccharide alpha-1,3-glucosidase: ROT2.
4. (GlcNAc)2 (Man)9 (Asn)1 <=> (GlcNAc)2 (Man)8 (Asn)1. H2O + G00011 <=> D-Mannose + G10694 (R06722, EC 3.2.1.209). Catalysed by endoplasmic reticulum Man9GlcNAc2 1,2-alpha-mannosidase: MNS1 (87902299).
5. (GlcNAc)2 (Man)8 (Asn)1 <=> (GlcNAc)2 (Man)5 (Asn)1. G10694 + 3 H2O <=> G00012 + 3 D-Mannose (R12479, EC 3.2.1.113). Catalysed by mannosyl-oligosaccharide alpha-1,2-mannosidase: QC762_000840 (87902364), QC762_0086420 (87903745), QC762_0096140 (87903891), QC762_111480 (87905474), QC762_204900 (87907287), QC762_403320 (87909687), mns1B_1 (87910177).

## GABA (gamma-Aminobutyrate) shunt (module M00027, complete in this genome)
1. L-Glutamate <=> 4-Aminobutanoate. L-Glutamate <=> 4-Aminobutanoate + CO2 (R00261, EC 4.1.1.15). Catalysed by glutamate decarboxylase: QC762_309440 (87909148), GAD2 (87911167).
2. 4-Aminobutanoate <=> Succinate semialdehyde. 4-Aminobutanoate + 2-Oxoglutarate <=> Succinate semialdehyde + L-Glutamate (R01648, EC 2.6.1.19). Catalysed by 4-aminobutyrate aminotransferase / (S)-3-amino-2-methylpropionate transaminase: UGA1 (87913519).
3. Succinate semialdehyde <=> Succinate. Succinate semialdehyde + NAD+ + H2O <=> Succinate + NADH + H+ (R00713, EC 1.2.1.16). Catalysed by succinate-semialdehyde dehydrogenase / glutarate-semialdehyde dehydrogenase: UGA2 (87904492). Alternatively: Succinate semialdehyde + NADP+ + H2O <=> Succinate + NADPH + H+ (R00714, EC 1.2.1.16, 1.2.1.79). Catalysed by succinate-semialdehyde dehydrogenase / glutarate-semialdehyde dehydrogenase: UGA2.

## Methionine degradation (module M00035, complete in this genome)
1. L-Methionine <=> S-Adenosyl-L-methionine. Reaction R00177 (SAM2), as in step 1 of module M00034.
2. S-Adenosyl-L-methionine <=> S-Adenosyl-L-homocysteine. S-Adenosyl-L-methionine + DNA cytosine <=> S-Adenosyl-L-homocysteine + 5-Methylcytosine in DNA (R04858, EC 2.1.1.37). Catalysed by DNA (cytosine-5)-methyltransferase 1: QC762_119440 (87906289), QC762_509100 (87911232).
3. S-Adenosyl-L-homocysteine <=> L-Homocysteine. S-Adenosyl-L-homocysteine + H2O <=> Adenosine + L-Homocysteine (R00192, EC 3.13.2.1). Catalysed by adenosylhomocysteinase: SAH1 (87908391).
4. L-Serine + L-Homocysteine <=> L-Cystathionine. L-Serine + L-Homocysteine <=> L-Cystathionine + H2O (R01290, EC 4.2.1.22). Catalysed by cystathionine beta-synthase: CYS4 (87913084).

## Adenine ribonucleotide biosynthesis, IMP => ADP,ATP (module M00049, complete in this genome)
1. IMP <=> N6-(1,2-Dicarboxyethyl)-AMP. GTP + IMP + L-Aspartate <=> GDP + Orthophosphate + N6-(1,2-Dicarboxyethyl)-AMP (R01135, EC 6.3.4.4). Catalysed by adenylosuccinate synthase: ADE12 (87913445).
2. N6-(1,2-Dicarboxyethyl)-AMP <=> AMP. N6-(1,2-Dicarboxyethyl)-AMP <=> Fumarate + AMP (R01083, EC 4.3.2.2). Catalysed by adenylosuccinate lyase: ADE13.
3. AMP => ADP. ATP + AMP <=> 2 ADP (R00127, EC 2.7.4.3). Catalysed by adenylate kinase: ADK1 (87908740); adenylate kinase: FAP7 (87907341). Alternatively: Nucleoside triphosphate + AMP <=> NDP + ADP (R00333, EC 2.7.4.10). Catalysed by nucleoside-triphosphate--adenylate kinase: ADK2 (87904467).
4. ADP <=> ATP. ATP + NDP <=> ADP + Nucleoside triphosphate (R00331, EC 2.7.4.6). Catalysed by nucleoside-diphosphate kinase: ndk1.

## Assimilatory sulfate reduction, sulfate => H2S (module M00176, complete in this genome)
1. Sulfate <=> Adenylyl sulfate. ATP + Sulfate <=> Diphosphate + Adenylyl sulfate (R00529, EC 2.7.7.4). Catalysed by sulfate adenylyltransferase: MET3 (87906369).
2. Adenylyl sulfate <=> 3'-Phosphoadenylyl sulfate. ATP + Adenylyl sulfate <=> ADP + 3'-Phosphoadenylyl sulfate (R00509, EC 2.7.1.25). Catalysed by adenylylsulfate kinase: MET14 (87905606).
3. 3'-Phosphoadenylyl sulfate <=> Sulfite. Thioredoxin + 3'-Phosphoadenylyl sulfate <=> Thioredoxin disulfide + Sulfite + Adenosine 3',5'-bisphosphate (R02021, EC 1.8.4.8). Catalysed by phosphoadenosine phosphosulfate reductase: MET16 (87906314).
4. Sulfite <=> Hydrogen sulfide. Hydrogen sulfide + 3 NADP+ + 3 H2O <=> Sulfite + 3 NADPH + 3 H+ (R00858, EC 1.8.1.2). Catalysed by sulfite reductase (NADPH) flavoprotein alpha-component: MET10 (87909994); sulfite reductase (NADPH) hemoprotein beta-component: MET5 (87906756).

## Glycine cleavage system (module M00621, complete in this genome)
1. Glycine + Lipoylprotein <=> [Protein]-S8-aminomethyldihydrolipoyllysine + CO2 (R03425, EC 1.4.4.2). Catalysed by glycine cleavage system P protein (glycine dehydrogenase): GCV2 (87906554).
2. [Protein]-S8-aminomethyldihydrolipoyllysine + Tetrahydrofolate <=> Dihydrolipoylprotein + 5,10-Methylenetetrahydrofolate + Ammonia (R04125, EC 2.1.2.10). Catalysed by glycine cleavage system T protein (aminomethyltransferase): GCV1 (87905705).
3. Dihydrolipoylprotein <=> Lipoylprotein. Dihydrolipoylprotein + NAD+ <=> Lipoylprotein + NADH + H+ (R03815, EC 1.8.1.4). Catalysed by dihydrolipoyl dehydrogenase: LPD1.
4. From the substrate of step 2: Glycine + Tetrahydrofolate <=> Ammonia + 5,10-Methylenetetrahydrofolate. Glycine + Tetrahydrofolate + NAD+ <=> 5,10-Methylenetetrahydrofolate + Ammonia + CO2 + NADH + H+ (R01221, EC 1.4.1.27). Catalysed by glycine cleavage system P protein (glycine dehydrogenase): GCV2; dihydrolipoyl dehydrogenase: LPD1; glycine cleavage system T protein (aminomethyltransferase): GCV1; glycine cleavage system H protein: GCV3 (87907423).

## Galactose degradation, Leloir pathway, galactose => alpha-D-glucose-1P (module M00632, complete in this genome)
1. D-Galactose <=> alpha-D-Galactose (R10619, EC 5.1.3.3). Catalysed by aldose 1-epimerase: QC762_307540 (87908955), QC762_500890 (87910425), QC762_501790 (87910506).
2. alpha-D-Galactose <=> alpha-D-Galactose 1-phosphate. ATP + alpha-D-Galactose <=> ADP + alpha-D-Galactose 1-phosphate (R01092, EC 2.7.1.6). Catalysed by galactokinase: GAL1 (87908519).
3. alpha-D-Galactose 1-phosphate + UDP-glucose <=> UDP-alpha-D-galactose + D-Glucose 1-phosphate. UDP-glucose + alpha-D-Galactose 1-phosphate <=> D-Glucose 1-phosphate + UDP-alpha-D-galactose (R00955, EC 2.7.7.12). Catalysed by UDPglucose--hexose-1-phosphate uridylyltransferase: GAL7 (87912250).
4. UDP-alpha-D-galactose <=> UDP-glucose. UDP-glucose <=> UDP-alpha-D-galactose (R00291, EC 5.1.3.2). Catalysed by UDP-glucose 4-epimerase: GAL10 (87906665), QC762_402210 (87909578).

## Assimilatory nitrate reduction, nitrate => ammonia (module M00531, complete in this genome)
1. Nitrate <=> Nitrite. Nitrite + NAD+ + H2O <=> Nitrate + NADH + H+ (R00794, EC 1.7.1.1, 1.7.1.2). Catalysed by nitrate reductase (NAD(P)H): QC762_304260 (87908629). Alternatively: Nitrite + NADP+ + H2O <=> Nitrate + NADPH + H+ (R00796, EC 1.7.1.2, 1.7.1.3). Catalysed by nitrate reductase (NAD(P)H): QC762_304260.
2. Nitrite <=> Ammonia. Ammonia + 3 NAD+ + 2 H2O <=> Nitrite + 3 NADH + 3 H+ (R00787, EC 1.7.1.4). Catalysed by nitrite reductase (NAD(P)H): NIT6 (87910040). Alternatively: Ammonia + 3 NADP+ + 2 H2O <=> Nitrite + 3 NADPH + 3 H+ (R00789, EC 1.7.1.4). Catalysed by nitrite reductase (NAD(P)H): NIT6.

## Leucine biosynthesis, 2-oxoisovalerate => 2-oxoisocaproate (module M00432, complete in this genome)
1. 3-Methyl-2-oxobutanoic acid + Acetyl-CoA <=> alpha-Isopropylmalate. alpha-Isopropylmalate + CoA <=> Acetyl-CoA + 3-Methyl-2-oxobutanoic acid + H2O (R01213, EC 2.3.3.13). Catalysed by 2-isopropylmalate synthase: LEU4 (87906308).
2. alpha-Isopropylmalate => (2R,3S)-3-Isopropylmalate. alpha-Isopropylmalate <=> 2-Isopropylmaleate + H2O (R03968, EC 4.2.1.33). Catalysed by 3-isopropylmalate dehydratase: LEU1 (87908568). Then: (2R,3S)-3-Isopropylmalate <=> 2-Isopropylmaleate + H2O (R04001, EC 4.2.1.33). Catalysed by 3-isopropylmalate dehydratase: LEU1.
3. (2R,3S)-3-Isopropylmalate <=> 4-Methyl-2-oxopentanoate. (2R,3S)-3-Isopropylmalate + NAD+ <=> (2S)-2-Isopropyl-3-oxosuccinate + NADH + H+ (R04426, EC 1.1.1.85). Catalysed by 3-isopropylmalate dehydrogenase: LEU2 (87913629). Then: 4-Methyl-2-oxopentanoate + CO2 <=> (2S)-2-Isopropyl-3-oxosuccinate (R01652). Non-enzymatic.

## Fatty acid biosynthesis, initiation (module M00082, complete in this genome)
1. Acetyl-CoA <=> Malonyl-CoA. ATP + Acetyl-CoA + HCO3- <=> ADP + Orthophosphate + Malonyl-CoA (R00742, EC 6.4.1.2). Catalysed by acetyl-CoA carboxylase / biotin carboxylase 1: ACC1 (87913138).
2. Malonyl-CoA <=> Malonyl-[acyl-carrier protein]. Malonyl-CoA + Acyl-carrier protein <=> CoA + Malonyl-[acyl-carrier protein] (R01626, EC 2.3.1.39, 2.3.1.86). Catalysed by [acyl-carrier-protein] S-malonyltransferase: MCT1 (87909620); fatty acid synthase subunit beta, fungi type: FAS1_1, QC762_207300.
3. From the substrate of step 1: Acetyl-CoA <=> Acetyl-[acyl-carrier protein]. Acetyl-CoA + Acyl-carrier protein <=> CoA + Acetyl-[acyl-carrier protein] (R01624, EC 2.3.1.86). Catalysed by fatty acid synthase subunit beta, fungi type: FAS1_1, QC762_207300.
4. Acetyl-[acyl-carrier protein] + Malonyl-[acyl-carrier protein] <=> Acetoacetyl-[acp]. Reaction R04355 (FAS1_2, QC762_207310, CEM1), as in step 1 of module M00083.

## Triacylglycerol biosynthesis (module M00089, complete in this genome)
1. sn-Glycerol 3-phosphate <=> 1-Acyl-sn-glycerol 3-phosphate. sn-Glycerol 3-phosphate + Acyl-CoA <=> 1-Acyl-sn-glycerol 3-phosphate + CoA (R00851, EC 2.3.1.15). Catalysed by glycerol-3-phosphate O-acyltransferase / dihydroxyacetone phosphate acyltransferase: SCT1 (87910141).
2. 1-Acyl-sn-glycerol 3-phosphate <=> Phosphatidate. Phosphatidate + CoA <=> 1-Acyl-sn-glycerol 3-phosphate + Acyl-CoA (R02241, EC 2.3.1.51). Catalysed by lysophosphatidate acyltransferase: SLC1 (87913822); lysophospholipid acyltransferase: ale1 (87912997); TAG lipase / steryl ester hydrolase / phospholipase A2 / LPA acyltransferase: TGL5 (87910812); 1-acylglycerol-3-phosphate O-acyltransferase: vps66 (87907188).
3. Phosphatidate <=> 1,2-Diacyl-sn-glycerol. Phosphatidate + H2O <=> 1,2-Diacyl-sn-glycerol + Orthophosphate (R02239, EC 3.1.3.4). Catalysed by phosphatidate phosphatase LPIN: ned1 (87905479).
4. 1,2-Diacyl-sn-glycerol <=> Triacylglycerol. Triacylglycerol + CoA <=> 1,2-Diacyl-sn-glycerol + Acyl-CoA (R02251, EC 2.3.1.20). Catalysed by diacylglycerol O-acyltransferase 1: QC762_709700 (87913726).

## UDP-GlcNAc biosynthesis, eukaryotes, Fru-6P => UDP-GlcNAc (module M00892, complete in this genome)
1. D-Fructose 6-phosphate <=> D-Glucosamine 6-phosphate. L-Glutamine + D-Fructose 6-phosphate <=> L-Glutamate + D-Glucosamine 6-phosphate (R00768, EC 2.6.1.16). Catalysed by glutamine---fructose-6-phosphate transaminase (isomerizing): GFA1 (87906165).
2. D-Glucosamine 6-phosphate <=> N-Acetyl-D-glucosamine 6-phosphate. Acetyl-CoA + D-Glucosamine 6-phosphate <=> CoA + N-Acetyl-D-glucosamine 6-phosphate (R02058, EC 2.3.1.4). Catalysed by glucosamine-phosphate N-acetyltransferase: GNA1 (87906445).
3. N-Acetyl-D-glucosamine 6-phosphate <=> N-Acetyl-alpha-D-glucosamine 1-phosphate (R08193, EC 5.4.2.3). Catalysed by phosphoacetylglucosamine mutase: PCM1 (87905314).
4. N-Acetyl-alpha-D-glucosamine 1-phosphate <=> UDP-N-acetyl-alpha-D-glucosamine. UTP + N-Acetyl-alpha-D-glucosamine 1-phosphate <=> Diphosphate + UDP-N-acetyl-alpha-D-glucosamine (R00416, EC 2.7.7.23). Catalysed by UDP-N-acetylglucosamine/UDP-N-acetylgalactosamine diphosphorylase: UAP1 (87904522).

## Neurosporaxanthin biosynthesis, fungi, lycopene => neurosporaxanthin (module M01042, complete in this genome)
1. Lycopene <=> 3,4-Dehydrolycopene. Lycopene + Reduced acceptor + Oxygen <=> 3,4-Dehydrolycopene + Acceptor + H2O (R07518, EC 1.3.99.30). Catalysed by phytoene desaturase (3,4-didehydrolycopene-forming): AL1.
2. 3,4-Dehydrolycopene <=> Torulene (R10508, EC 5.5.1.19). Catalysed by 15-cis-phytoene synthase / lycopene beta-cyclase: QC762_115240.
3. Torulene <=> 4'-Apo-beta,psi-caroten-4'-al. Torulene + Oxygen <=> 4'-Apo-beta,psi-caroten-4'-al + 3-Methyl-2-butenal (R09782, EC 1.13.11.59). Catalysed by torulene dioxygenase: QC762_400280 (87909388).
4. 4'-Apo-beta,psi-caroten-4'-al <=> Neurosporaxanthin. 4'-Apo-beta,psi-caroten-4'-al + NAD+ + H2O <=> Neurosporaxanthin + NADH + H+ (R09783, EC 1.2.1.82). Catalysed by beta-apo-4'-carotenal oxygenase: HFD1 (87909618).

## Serine biosynthesis, glycerate-3P => serine (module M00020, complete in this genome)
1. 3-Phospho-D-glycerate <=> 3-Phosphonooxypyruvate. 3-Phospho-D-glycerate + NAD+ <=> 3-Phosphonooxypyruvate + NADH + H+ (R01513, EC 1.1.1.95). Catalysed by D-3-phosphoglycerate dehydrogenase / 2-oxoglutarate reductase: SER33 (87907343), QC762_409430 (87910305).
2. 3-Phosphonooxypyruvate <=> O-Phospho-L-serine. O-Phospho-L-serine + 2-Oxoglutarate <=> 3-Phosphonooxypyruvate + L-Glutamate (R04173, EC 2.6.1.52). Catalysed by phosphoserine aminotransferase: SER1 (87907355).
3. O-Phospho-L-serine <=> L-Serine. O-Phospho-L-serine + H2O <=> L-Serine + Orthophosphate (R00582, EC 3.1.3.3). Catalysed by phosphoserine phosphatase: SER2 (87906315).

## Phenylalanine biosynthesis, chorismate => phenylpyruvate => phenylalanine (module M00024, complete in this genome)
1. Chorismate <=> Prephenate (R01715, EC 5.4.99.5). Catalysed by chorismate mutase: ARO7 (87911782).
2. Prephenate <=> Phenylpyruvate. Prephenate <=> Phenylpyruvate + H2O + CO2 (R01373, EC 4.2.1.51). Catalysed by prephenate dehydratase: QC762_708265 (87913577).
3. Phenylpyruvate <=> L-Phenylalanine. L-Phenylalanine + 2-Oxoglutarate <=> Phenylpyruvate + L-Glutamate (R00694, EC 2.6.1.1, 2.6.1.5, 2.6.1.57, 2.6.1.9). Catalysed by histidinol-phosphate aminotransferase: HIS5; aromatic amino acid aminotransferase I / 2-aminoadipate transaminase: ARO8_2; aspartate aminotransferase, cytoplasmic: aat2 (87908384); aspartate aminotransferase, mitochondrial: AAT1 (87909333).

## Tyrosine biosynthesis, chorismate => HPP => tyrosine (module M00025, complete in this genome)
1. Chorismate <=> Prephenate. Reaction R01715 (ARO7), as in step 1 of module M00024.
2. Prephenate <=> 3-(4-Hydroxyphenyl)pyruvate. Prephenate + NADP+ <=> 3-(4-Hydroxyphenyl)pyruvate + CO2 + NADPH + H+ (R01730, EC 1.3.1.13). Catalysed by prephenate dehydrogenase (NADP+): TYR1_1 (87904108).
3. 3-(4-Hydroxyphenyl)pyruvate <=> L-Tyrosine. L-Tyrosine + 2-Oxoglutarate <=> 3-(4-Hydroxyphenyl)pyruvate + L-Glutamate (R00734, EC 2.6.1.1, 2.6.1.5, 2.6.1.57, 2.6.1.9). Catalysed by histidinol-phosphate aminotransferase: HIS5; aromatic amino acid aminotransferase I / 2-aminoadipate transaminase: ARO8_2; aspartate aminotransferase, cytoplasmic: aat2; aspartate aminotransferase, mitochondrial: AAT1.

## C10-C20 isoprenoid biosynthesis, non-plant eukaryotes (module M00367, complete in this genome)
1. Dimethylallyl diphosphate + Isopentenyl diphosphate <=> Geranyl diphosphate. Dimethylallyl diphosphate + Isopentenyl diphosphate <=> Diphosphate + Geranyl diphosphate (R01658, EC 2.5.1.1). Catalysed by farnesyl diphosphate synthase: QC762_210620 (87907868); geranylgeranyl diphosphate synthase, type III: BTS1 (87906857).
2. Geranyl diphosphate + Isopentenyl diphosphate <=> trans,trans-Farnesyl diphosphate. Geranyl diphosphate + Isopentenyl diphosphate <=> Diphosphate + trans,trans-Farnesyl diphosphate (R02003, EC 2.5.1.10). Catalysed by farnesyl diphosphate synthase: QC762_210620; geranylgeranyl diphosphate synthase, type III: BTS1.
3. trans,trans-Farnesyl diphosphate + Isopentenyl diphosphate <=> Geranylgeranyl diphosphate. trans,trans-Farnesyl diphosphate + Isopentenyl diphosphate <=> Diphosphate + Geranylgeranyl diphosphate (R02061, EC 2.5.1.29). Catalysed by geranylgeranyl diphosphate synthase, type III: BTS1.

## Proline biosynthesis, glutamate => proline (module M00015, complete in this genome)
1. L-Glutamate <=> L-Glutamyl 5-phosphate. ATP + L-Glutamate <=> ADP + L-Glutamyl 5-phosphate (R00239, EC 2.7.2.11). Catalysed by glutamate 5-kinase: PRO1 (87913604).
2. L-Glutamyl 5-phosphate <=> L-Glutamate 5-semialdehyde. L-Glutamate 5-semialdehyde + Orthophosphate + NADP+ <=> L-Glutamyl 5-phosphate + NADPH + H+ (R03313, EC 1.2.1.41). Catalysed by glutamate-5-semialdehyde dehydrogenase: PRO2 (87906891).
3. L-Glutamate 5-semialdehyde <=> (S)-1-Pyrroline-5-carboxylate. L-Glutamate 5-semialdehyde <=> (S)-1-Pyrroline-5-carboxylate + H2O (R03314). Non-enzymatic.
4. (S)-1-Pyrroline-5-carboxylate <=> L-Proline. L-Proline + NADP+ <=> (S)-1-Pyrroline-5-carboxylate + NADPH + H+ (R01251, EC 1.5.1.2). Catalysed by pyrroline-5-carboxylate reductase: PRO3 (87913752).

## Acylglycerol degradation (module M00098, complete in this genome)
1. Triacylglycerol <=> 1,2-Diacyl-sn-glycerol. Triacylglycerol + H2O <=> 1,2-Diacyl-sn-glycerol + Fatty acid (R02250, EC 3.1.1.3). Catalysed by triacylglycerol lipase: TGL2 (87909645); TAG lipase / steryl ester hydrolase / phospholipase A2 / LPA acyltransferase: TGL5; TAG lipase / lysophosphatidylethanolamine acyltransferase: TGL3 (87905291); lipase ATG15: ATG15 (87913776).
2. 1,2-Diacyl-sn-glycerol <=> 1-Acylglycerol. 1,2-Diacyl-sn-glycerol + H2O <=> 1-Acylglycerol + Fatty acid (R02687, EC 3.1.1.3). Catalysed by triacylglycerol lipase: TGL2; TAG lipase / steryl ester hydrolase / phospholipase A2 / LPA acyltransferase: TGL5; TAG lipase / lysophosphatidylethanolamine acyltransferase: TGL3; lipase ATG15: ATG15.
3. 1-Acylglycerol <=> Glycerol. 1-Acylglycerol + H2O <=> Glycerol + Fatty acid (R01351, EC 3.1.1.23). Catalysed by acylglycerol lipase: QC762_205790 (87907379).

## Phosphatidylcholine (PC) biosynthesis, PE => PC (module M00091, complete in this genome)
1. Phosphatidylethanolamine <=> Phosphatidyl-N-methylethanolamine. S-Adenosyl-L-methionine + Phosphatidylethanolamine <=> S-Adenosyl-L-homocysteine + Phosphatidyl-N-methylethanolamine (R02056, EC 2.1.1.17). Catalysed by phosphatidylethanolamine/phosphatidyl-N-methylethanolamine N-methyltransferase: OPI3 (87910226); phosphatidylethanolamine N-methyltransferase: CHO2 (87911853).
2. Phosphatidyl-N-methylethanolamine <=> Phosphatidyl-N-dimethylethanolamine. S-Adenosyl-L-methionine + Phosphatidyl-N-methylethanolamine <=> S-Adenosyl-L-homocysteine + Phosphatidyl-N-dimethylethanolamine (R03424, EC 2.1.1.71). Catalysed by phosphatidylethanolamine/phosphatidyl-N-methylethanolamine N-methyltransferase: OPI3.
3. Phosphatidyl-N-dimethylethanolamine <=> Phosphatidylcholine. S-Adenosyl-L-methionine + Phosphatidyl-N-dimethylethanolamine <=> S-Adenosyl-L-homocysteine + Phosphatidylcholine (R01320, EC 2.1.1.71). Catalysed by phosphatidylethanolamine/phosphatidyl-N-methylethanolamine N-methyltransferase: OPI3.

## Phosphatidylethanolamine (PE) biosynthesis, ethanolamine => PE (module M00092, complete in this genome)
1. Ethanolamine <=> Ethanolamine phosphate. ATP + Ethanolamine <=> ADP + Ethanolamine phosphate (R01468, EC 2.7.1.82). Catalysed by ethanolamine kinase: QC762_113740 (87905704).
2. Ethanolamine phosphate <=> CDP-ethanolamine. CTP + Ethanolamine phosphate <=> Diphosphate + CDP-ethanolamine (R02038, EC 2.7.7.14). Catalysed by ethanolamine-phosphate cytidylyltransferase: MUQ1 (87907804).
3. CDP-ethanolamine <=> Phosphatidylethanolamine. CDP-ethanolamine + 1,2-Diacyl-sn-glycerol <=> CMP + Phosphatidylethanolamine (R02057, EC 2.7.8.1). Catalysed by ethanolaminephosphotransferase: QC762_102100 (87904502), EPT1 (87906374).

## Phosphatidylethanolamine (PE) biosynthesis, PA => PS => PE (module M00093, complete in this genome)
1. Phosphatidate <=> CDP-diacylglycerol. CTP + Phosphatidate <=> Diphosphate + CDP-diacylglycerol (R01799, EC 2.7.7.41). Catalysed by phosphatidate cytidylyltransferase: CDS1 (87908274).
2. CDP-diacylglycerol <=> Phosphatidylserine. CDP-diacylglycerol + L-Serine <=> CMP + Phosphatidylserine (R01800, EC 2.7.8.8). Catalysed by CDP-diacylglycerol---serine O-phosphatidyltransferase: CHO1 (87910936).
3. Phosphatidylserine <=> Phosphatidylethanolamine. Phosphatidylserine <=> Phosphatidylethanolamine + CO2 (R02055, EC 4.1.1.65). Catalysed by phosphatidylserine decarboxylase: PSD2 (87906960), PSD1 (87908008), QC762_509690 (87911282).

## Arginine biosynthesis, ornithine => arginine (module M00844, complete in this genome)
1. Carbamoyl phosphate + L-Ornithine <=> L-Citrulline. Carbamoyl phosphate + L-Ornithine <=> Orthophosphate + L-Citrulline (R01398, EC 2.1.3.3). Catalysed by ornithine carbamoyltransferase: ARG3 (87908844).
2. L-Citrulline + L-Aspartate <=> N-(L-Arginino)succinate. ATP + L-Citrulline + L-Aspartate <=> AMP + Diphosphate + N-(L-Arginino)succinate (R01954, EC 6.3.4.5). Catalysed by argininosuccinate synthase: ARG12 (87909141).
3. N-(L-Arginino)succinate <=> L-Arginine + Fumarate. N-(L-Arginino)succinate <=> Fumarate + L-Arginine (R01086, EC 4.3.2.1). Catalysed by argininosuccinate lyase: ARG4 (87909374).

## Ergothioneine biosynthesis, fungi, histidine => ergothioneine (module M01061, complete in this genome)
1. L-Histidine <=> Hercynine. L-Histidine + 3 S-Adenosyl-L-methionine + H+ <=> Hercynine + 3 S-Adenosyl-L-homocysteine (R01169, EC 2.1.1.44). Catalysed by L-histidine Nalpha-methyltransferase / hercynylcysteine S-oxide synthase: EGT1 (87908561).
2. Hercynine <=> S-(Hercyn-2-yl)-L-cysteine S-oxide. Hercynine + L-Cysteine + Oxygen <=> S-(Hercyn-2-yl)-L-cysteine S-oxide + H2O (R11014, EC 1.21.3.10). Catalysed by L-histidine Nalpha-methyltransferase / hercynylcysteine S-oxide synthase: EGT1.
3. S-(Hercyn-2-yl)-L-cysteine S-oxide <=> Ergothioneine. S-(Hercyn-2-yl)-L-cysteine S-oxide + Reduced acceptor <=> Ergothioneine + Pyruvate + Ammonia + Acceptor (R11023, EC 4.4.1.36). Catalysed by hercynylcysteine S-oxide lyase: QC762_300210 (87908240).

## GDP-Man biosynthesis, Man => GDP-Man (module M01015, complete in this genome)
1. D-Mannose <=> D-Mannose 6-phosphate. ATP + D-Mannose <=> ADP + D-Mannose 6-phosphate (R01326, EC 2.7.1.1). Catalysed by hexokinase: hxk1, GLK1, NAG5.
2. D-Mannose 6-phosphate <=> D-Mannose 1-phosphate (R01818, EC 5.4.2.8). Catalysed by phosphomannomutase: PMM1 (87905058).
3. D-Mannose 1-phosphate <=> GDP-mannose. GTP + D-Mannose 1-phosphate <=> Diphosphate + GDP-mannose (R00885, EC 2.7.7.13). Catalysed by mannose-1-phosphate guanylyltransferase: QC762_405270 (87909891), MPG1 (87910144).

## Polyamine biosynthesis, arginine => ornithine => putrescine (module M00134, complete in this genome)
1. L-Arginine <=> L-Ornithine. L-Arginine + H2O <=> L-Ornithine + Urea (R00551, EC 3.5.3.1). Catalysed by arginase: CAR1 (87911420).
2. L-Ornithine <=> Putrescine. L-Ornithine <=> Putrescine + CO2 (R00670, EC 4.1.1.17). Catalysed by ornithine decarboxylase: SPE1 (87907061).

## Glutathione biosynthesis, glutamate => glutathione (module M00118, complete in this genome)
1. L-Glutamate <=> gamma-L-Glutamyl-L-cysteine. ATP + L-Glutamate + L-Cysteine <=> ADP + Orthophosphate + gamma-L-Glutamyl-L-cysteine (R00894, EC 6.3.2.2). Catalysed by glutamate---cysteine ligase catalytic subunit: GSH1 (87906954); glutamate---cysteine ligase regulatory subunit: QC762_200350 (87906826).
2. gamma-L-Glutamyl-L-cysteine <=> Glutathione. ATP + gamma-L-Glutamyl-L-cysteine + Glycine <=> ADP + Orthophosphate + Glutathione (R00497, EC 6.3.2.3). Catalysed by glutathione synthase: GSH2 (87912986).

## Sphingosine degradation (module M00100, complete in this genome)
1. Sphingosine <=> Sphingosine 1-phosphate. Sphingosine + ATP <=> Sphingosine 1-phosphate + ADP (R01926, EC 2.7.1.91). Catalysed by sphingosine kinase: LCB4 (87908386).
2. Sphingosine 1-phosphate <=> Ethanolamine phosphate. Sphingosine 1-phosphate <=> Ethanolamine phosphate + Hexadecenal (R06516, EC 4.1.2.27). Catalysed by sphinganine-1-phosphate aldolase: DPL1 (87908993).

## Glycogen degradation, glycogen => glucose-6P (module M00855, complete in this genome)
1. Starch <=> D-Glucose 1-phosphate. Starch + Orthophosphate <=> Amylose + D-Glucose 1-phosphate (R02111, EC 2.4.1.1). Catalysed by glycogen phosphorylase: GPH1_1 (87902679); glycogen debranching enzyme: GDB1 (87904922).
2. D-Glucose 1-phosphate <=> D-Glucose 6-phosphate (R08639, EC 5.4.2.2). Catalysed by phosphoglucomutase: PGM2 (87905751).

## Lipoic acid biosynthesis, eukaryotes, octanoyl-ACP => dihydrolipoyl-H (module M00882, complete in this genome)
1. Octanoyl-[acp] <=> [Glycine cleavage system H]-N6-octanoyl-L-lysine. Octanoyl-[acp] + Glycine cleavage system H <=> [Glycine cleavage system H]-N6-octanoyl-L-lysine + Acyl-carrier protein (R12428, EC 2.3.1.181). Catalysed by lipoyl(octanoyl) transferase 2: QC762_115420 (87905867).
2. [Glycine cleavage system H]-N6-octanoyl-L-lysine <=> Dihydrolipoylprotein. [Glycine cleavage system H]-N6-octanoyl-L-lysine + [Fe-S] cluster scaffold protein carrying a [4Fe-4S]2+ cluster + 2 S-Adenosyl-L-methionine + 2 Reduced [2Fe-2S] ferredoxin + 8 H+ <=> Dihydrolipoylprotein + [Fe-S] cluster scaffold protein + 2 Hydrogen sulfide + 4 Fe2+ + 2 L-Methionine + 2 5'-Deoxyadenosine + 2 Oxidized [2Fe-2S] ferredoxin (R12424, EC 2.8.1.8). Catalysed by lipoyl synthase: QC762_114620 (87905786).

## beta-Oxidation (module M00087, partly present)
1. Palmitoyl-CoA <=> trans-Hexadec-2-enoyl-CoA. Palmitoyl-CoA + FAD <=> trans-Hexadec-2-enoyl-CoA + FADH2 (R01279, EC 1.3.8.7). Catalysed by acyl-CoA dehydrogenase: QC762_116230, QC762_210530.
2. trans-Hexadec-2-enoyl-CoA <=> (S)-3-Hydroxyhexadecanoyl-CoA. (S)-3-Hydroxyhexadecanoyl-CoA <=> trans-Hexadec-2-enoyl-CoA + H2O (R04738, EC 4.2.1.17). Catalysed by enoyl-CoA hydratase: QC762_600075 (87911609), QC762_710210 (87913774).
3. (S)-3-Hydroxyhexadecanoyl-CoA <=> 3-Oxopalmitoyl-CoA. Reaction R04737. No gene is listed for this step.
4. 3-Oxopalmitoyl-CoA <=> Tetradecanoyl-CoA + Acetyl-CoA. Tetradecanoyl-CoA + Acetyl-CoA <=> CoA + 3-Oxopalmitoyl-CoA (R03991, EC 2.3.1.16). Catalysed by acetyl-CoA acyltransferase 1: QC762_0065760, POT1, QC762_300540.
